bin42.mdl (vicru93/Community-scale-metabolic-modelling-in-AD): Pantothenate and CoA biosynthesis
Organism: an organism or community that the file does not name
9 reactions and 11 genes.
The model file names no subsystems; reactions are grouped by the subsystem or pathway that their identifiers have in BiGG, VMH, KEGG or MetaCyc, so a group may be only a fragment of its pathway.

- CTP + L-Cysteine + 4-phosphopantothenate → PPi + CMP + 2 H+ + (R)-4'-Phosphopantothenoyl-L-cysteine in the cytosol. (R)-4'-Phosphopantothenate:L-cysteine ligase (EC 6.3.2.5), encoded by bin42.fa_assembly.RAST.CDS.1348 and bin42.fa_assembly.RAST.CDS.835.
- H+ + (R)-4'-Phosphopantothenoyl-L-cysteine → CO2 + Phosphopantetheine in the cytosol. N-[(R)-4'-Phosphopantothenoyl]-L-cysteine carboxy-lyase (EC 4.1.1.36), encoded by bin42.fa_assembly.RAST.CDS.1348 and bin42.fa_assembly.RAST.CDS.835.
- ATP + Phosphopantetheine → PPi + Dephospho-CoA in the cytosol. ATP:pantetheine-4'-phosphate adenylyltransferase (EC 2.7.7.3), encoded by bin42.fa_assembly.RAST.CDS.1169_mRNA and bin42.fa_assembly.RAST.CDS.1169.
- ATP + Dephospho-CoA → ADP + CoA + H+ in the cytosol. ATP:dephospho-CoA 3'-phosphotransferase (EC 2.7.1.24), encoded by bin42.fa_assembly.RAST.CDS.3277 and bin42.fa_assembly.RAST.CDS.3277_mRNA.
- ATP + L-Cysteine + 4-phosphopantothenate → PPi + AMP + 2 H+ + (R)-4'-Phosphopantothenoyl-L-cysteine in the cytosol. (R)-4'-Phosphopantothenate:L-cysteine ligase (EC 6.3.2.51, 6.3.2.5), encoded by bin42.fa_assembly.RAST.CDS.1348 and bin42.fa_assembly.RAST.CDS.835.
- NADPH + H+ + ALCTT ⇌ NADP + 2,3-Dihydroxy-isovalerate in the cytosol. 2,3-Dihydroxy-3-methylbutanoate:NADP+ oxidoreductase (isomerizing) (EC 1.1.1.86), encoded by bin42.fa_assembly.RAST.CDS.2947.
- 2,3-Dihydroxy-isovalerate → H2O + 3-Methyl-2-oxobutanoate in the cytosol. 2,3-Dihydroxy-3-methylbutanoate hydro-lyase (EC 4.2.1.9), encoded by bin42.fa_assembly.RAST.CDS.1406_mRNA and bin42.fa_assembly.RAST.CDS.1406.
- H2O + 3-Methyl-2-oxobutanoate + 5-10-Methylenetetrahydrofolate ⇌ Tetrahydrofolate + 2-Dehydropantoate in the cytosol. 5,10-Methylenetetrahydrofolate:3-methyl-2-oxobutanoate hydroxymethyltransferase (EC 2.1.2.11), encoded by bin42.fa_assembly.RAST.CDS.1634_mRNA and bin42.fa_assembly.RAST.CDS.1634.
- CoA + apo-ACP → Adenosine 3-5-bisphosphate + ACP in the cytosol. CoA:apo-[acyl-carrier-protein] pantetheinephosphotransferase (EC 2.7.8.-, 2.7.8.7), no gene assigned.

Genes: bin42.fa_assembly.RAST.CDS.1348, bin42.fa_assembly.RAST.CDS.835, bin42.fa_assembly.RAST.CDS.1406_mRNA, bin42.fa_assembly.RAST.CDS.1406, bin42.fa_assembly.RAST.CDS.3277, bin42.fa_assembly.RAST.CDS.3277_mRNA, bin42.fa_assembly.RAST.CDS.1169_mRNA, bin42.fa_assembly.RAST.CDS.1169, bin42.fa_assembly.RAST.CDS.1634_mRNA, bin42.fa_assembly.RAST.CDS.1634, bin42.fa_assembly.RAST.CDS.2947